Peptide metabolism in Helicobacter pylori MALT
Subsystem of AGORA2 Helicobacter pylori MALT, a genome-scale metabolic model of Helicobacter pylori MALT, version 2.01. It holds 18 reactions and 2 genes.
Reactions are grouped by the subsystem they have in other AGORA2 strains.

1. Hydrolysis of L-alanyl-L-aspartate, EC 3.4.11.23
   L-alanyl-L-aspartate + H2O <=> L-alanine + L-aspartate  (cytoplasm)
   Genes: A607_RS07310 or A607_RS08050
   MetaNetX MNXR63966

2. Hydrolysis of L-alanyl-L-glutamine, EC 3.4.11.23
   L-alanyl-L-glutamine + H2O <=> L-alanine + L-glutamine  (cytoplasm)
   Genes: A607_RS07310 or A607_RS08050
   MetaNetX MNXR63967

3. Hydrolysis of L-alanyl-L-glutamate, EC 3.4.11.23
   L-alanyl-L-glutamate + H2O <=> L-alanine + L-glutamate  (cytoplasm)
   Genes: A607_RS07310 or A607_RS08050
   MetaNetX MNXR46338

4. Hydrolysis of L-alanylglycine, EC 3.4.11.23
   L-alanylglycine + H2O <=> L-alanine + Glycine  (cytoplasm)
   Genes: A607_RS07310 or A607_RS08050
   MetaNetX MNXR63968

5. Hydrolysis of L-alanyl-L-histidine, EC 3.4.11.23
   L-alanyl-L-histidine + H2O <=> L-alanine + L-histidine  (cytoplasm)
   Genes: A607_RS07310 or A607_RS08050
   MetaNetX MNXR63969

6. Hydrolysis of L-alanyl-L-leucine, EC 3.4.11.23
   L-alanyl-L-leucine + H2O <=> L-alanine + L-leucine  (cytoplasm)
   Genes: A607_RS07310 or A607_RS08050
   MetaNetX MNXR14387

7. Hydrolysis of L-alanyl-L-threonine, EC 3.4.11.23
   L-alanyl-L-threonine + H2O <=> L-alanine + L-threonine  (cytoplasm)
   Genes: A607_RS07310 or A607_RS08050
   MetaNetX MNXR80879

8. Hydrolysis of L-methionyl-L-alanine, EC 3.4.11.23
   H2O + L-methionyl-L-alanine <=> L-alanine + L-methionine  (cytoplasm)
   Genes: A607_RS07310 or A607_RS08050
   MetaNetX MNXR80876

9. Hydrolysis of Glycyl-L-methionine, EC 3.4.11.23
   Glycyl-L-methionine + H2O <=> Glycine + L-methionine  (cytoplasm)
   Genes: A607_RS07310 or A607_RS08050
   MetaNetX MNXR63965

10. Hydrolysis of Glycyl-L-asparagine, EC 3.4.11.23
   Glycyl-L-asparagine + H2O <=> L-asparagine + Glycine  (cytoplasm)
   Genes: A607_RS07310 or A607_RS08050
   MetaNetX MNXR63971

11. Hydrolysis of Glycyl-L-aspartate, EC 3.4.11.23
   Glycyl-L-aspartate + H2O <=> L-aspartate + Glycine  (cytoplasm)
   Genes: A607_RS07310 or A607_RS08050
   MetaNetX MNXR63975

12. Hydrolysis of Glycyl-L-glutamine, EC 3.4.11.23
   Glycyl-L-glutamine + H2O <=> L-glutamine + Glycine  (cytoplasm)
   Genes: A607_RS07310 or A607_RS08050
   MetaNetX MNXR63972

13. Hydrolysis of Glycyl-L-glutamate, EC 3.4.11.23
   Glycyl-L-glutamate + H2O <=> L-glutamate + Glycine  (cytoplasm)
   Genes: A607_RS07310 or A607_RS08050
   MetaNetX MNXR63973

14. Hydrolysis of Glycylleucine, EC 3.4.11.2
   Glycylleucine + H2O <=> Glycine + L-leucine  (cytoplasm)
   Genes: A607_RS07310 or A607_RS08050
   MetaNetX MNXR100349

15. Hydrolysis of Glycylphenylalanine, EC 3.4.11.2
   Glycylphenylalanine + H2O <=> Glycine + L-phenylalanine  (cytoplasm)
   Genes: A607_RS07310 or A607_RS08050
   MetaNetX MNXR100357

16. Hydrolysis of Prolylglycine, EC 3.4.13.18
   Glycylproline + H2O <=> Glycine + L-proline  (cytoplasm)
   Genes: A607_RS07310 or A607_RS08050
   MetaNetX MNXR100360

17. Hydrolysis of Glycyl-L-tyrosine, EC 3.4.11.23
   Glycyl-L-tyrosine + H2O <=> Glycine + L-tyrosine  (cytoplasm)
   Genes: A607_RS07310 or A607_RS08050
   MetaNetX MNXR29607

18. Gly-Cys aminopeptidase
   Gly-Cys + H2O => L-cysteine + Glycine  (cytoplasm)
   Genes: A607_RS07310 or A607_RS08050
   MetaNetX MNXR29604